Pathway: Fatty acid metabolism - Candidatus Liberibacter asiaticus gxpsy
KEGG pathway laa01212
Organism: Candidatus Liberibacter asiaticus gxpsy (Prokaryotes > Bacteria > Alphaproteobacteria > Liberibacter)
Derived from the reference map by orthology, which does not show that the pathway is active here.
Class: Pathway map

## Fatty acid biosynthesis, elongation (module M00083, complete in this genome)
1) Acetyl-[acyl-carrier protein] + Malonyl-[acyl-carrier protein] => Acetoacetyl-[acp]. Acetyl-[acyl-carrier protein] + Malonyl-[acyl-carrier protein] <=> Acetoacetyl-[acp] + CO2 + Acyl-carrier protein (R04355, EC 2.3.1.179, 2.3.1.41). Catalysed by 3-oxoacyl-[acyl-carrier-protein] synthase I: WSI_01640; 3-oxoacyl-[acyl-carrier-protein] synthase II: WSI_03290.
2) Acetoacetyl-[acp] => (3R)-3-Hydroxybutanoyl-[acyl-carrier protein]. (3R)-3-Hydroxybutanoyl-[acyl-carrier protein] + NADP+ <=> Acetoacetyl-[acp] + NADPH + H+ (R04533, EC 1.1.1.100). Catalysed by 3-oxoacyl-[acyl-carrier protein] reductase: WSI_03280.
3) (3R)-3-Hydroxybutanoyl-[acyl-carrier protein] => But-2-enoyl-[acyl-carrier protein]. (3R)-3-Hydroxybutanoyl-[acyl-carrier protein] <=> But-2-enoyl-[acyl-carrier protein] + H2O (R04428, EC 4.2.1.59). Catalysed by 3-hydroxyacyl-[acyl-carrier protein] dehydratase / trans-2-decenoyl-[acyl-carrier protein] isomerase: WSI_01635; 3-hydroxyacyl-[acyl-carrier-protein] dehydratase: WSI_02120.
4) But-2-enoyl-[acyl-carrier protein] => Butyryl-[acp]. Butyryl-[acp] + NAD+ <=> But-2-enoyl-[acyl-carrier protein] + NADH + H+ (R04429, EC 1.3.1.9). Catalysed by enoyl-[acyl-carrier protein] reductase I: WSI_01645, WSI_05215. Alternatively: Butyryl-[acp] + NADP+ <=> But-2-enoyl-[acyl-carrier protein] + NADPH + H+ (R04430, EC 1.3.1.10). Catalysed by enoyl-[acyl-carrier protein] reductase I: WSI_01645, WSI_05215.
5) Butyryl-[acp] + Malonyl-[acyl-carrier protein] => 3-Oxohexanoyl-[acp]. Butyryl-[acp] + Malonyl-[acyl-carrier protein] <=> 3-Oxohexanoyl-[acp] + CO2 + Acyl-carrier protein (R04952, EC 2.3.1.179, 2.3.1.41). Catalysed by 3-oxoacyl-[acyl-carrier-protein] synthase I: WSI_01640; 3-oxoacyl-[acyl-carrier-protein] synthase II: WSI_03290.
6) 3-Oxohexanoyl-[acp] => (3R)-3-Hydroxyhexanoyl-[acyl-carrier protein]. (3R)-3-Hydroxyhexanoyl-[acyl-carrier protein] + NADP+ <=> 3-Oxohexanoyl-[acp] + NADPH + H+ (R04953, EC 1.1.1.100). Catalysed by 3-oxoacyl-[acyl-carrier protein] reductase: WSI_03280.
7) (3R)-3-Hydroxyhexanoyl-[acyl-carrier protein] => trans-Hex-2-enoyl-[acp]. (3R)-3-Hydroxyhexanoyl-[acyl-carrier protein] <=> trans-Hex-2-enoyl-[acp] + H2O (R04954, EC 4.2.1.59). Catalysed by 3-hydroxyacyl-[acyl-carrier protein] dehydratase / trans-2-decenoyl-[acyl-carrier protein] isomerase: WSI_01635; 3-hydroxyacyl-[acyl-carrier-protein] dehydratase: WSI_02120.
8) trans-Hex-2-enoyl-[acp] => Hexanoyl-[acp]. Hexanoyl-[acp] + NAD+ <=> trans-Hex-2-enoyl-[acp] + NADH + H+ (R04955, EC 1.3.1.9). Catalysed by enoyl-[acyl-carrier protein] reductase I: WSI_01645, WSI_05215. Alternatively: Hexanoyl-[acp] + NADP+ <=> trans-Hex-2-enoyl-[acp] + NADPH + H+ (R04956, EC 1.3.1.10). Catalysed by enoyl-[acyl-carrier protein] reductase I: WSI_01645, WSI_05215.
9) Hexanoyl-[acp] + Malonyl-[acyl-carrier protein] => 3-Oxooctanoyl-[acp]. Hexanoyl-[acp] + Malonyl-[acyl-carrier protein] <=> 3-Oxooctanoyl-[acp] + CO2 + Acyl-carrier protein (R04957, EC 2.3.1.179, 2.3.1.41). Catalysed by 3-oxoacyl-[acyl-carrier-protein] synthase I: WSI_01640; 3-oxoacyl-[acyl-carrier-protein] synthase II: WSI_03290.
10) 3-Oxooctanoyl-[acp] => (3R)-3-Hydroxyoctanoyl-[acyl-carrier protein]. (3R)-3-Hydroxyoctanoyl-[acyl-carrier protein] + NADP+ <=> 3-Oxooctanoyl-[acp] + NADPH + H+ (R04536, EC 1.1.1.100). Catalysed by 3-oxoacyl-[acyl-carrier protein] reductase: WSI_03280.
11) (3R)-3-Hydroxyoctanoyl-[acyl-carrier protein] => trans-Oct-2-enoyl-[acp]. (3R)-3-Hydroxyoctanoyl-[acyl-carrier protein] <=> trans-Oct-2-enoyl-[acp] + H2O (R04537, EC 4.2.1.59). Catalysed by 3-hydroxyacyl-[acyl-carrier protein] dehydratase / trans-2-decenoyl-[acyl-carrier protein] isomerase: WSI_01635; 3-hydroxyacyl-[acyl-carrier-protein] dehydratase: WSI_02120.
12) trans-Oct-2-enoyl-[acp] => Octanoyl-[acp]. Octanoyl-[acp] + NAD+ <=> trans-Oct-2-enoyl-[acp] + NADH + H+ (R04958, EC 1.3.1.9). Catalysed by enoyl-[acyl-carrier protein] reductase I: WSI_01645, WSI_05215. Alternatively: Octanoyl-[acp] + NADP+ <=> trans-Oct-2-enoyl-[acp] + NADPH + H+ (R04959, EC 1.3.1.10). Catalysed by enoyl-[acyl-carrier protein] reductase I: WSI_01645, WSI_05215.
13) Octanoyl-[acp] + Malonyl-[acyl-carrier protein] => 3-Oxodecanoyl-[acp]. Octanoyl-[acp] + Malonyl-[acyl-carrier protein] <=> 3-Oxodecanoyl-[acp] + CO2 + Acyl-carrier protein (R04960, EC 2.3.1.179, 2.3.1.41). Catalysed by 3-oxoacyl-[acyl-carrier-protein] synthase I: WSI_01640; 3-oxoacyl-[acyl-carrier-protein] synthase II: WSI_03290.
14) 3-Oxodecanoyl-[acp] => (3R)-3-Hydroxydecanoyl-[acyl-carrier protein]. (3R)-3-Hydroxydecanoyl-[acyl-carrier protein] + NADP+ <=> 3-Oxodecanoyl-[acp] + NADPH (R04534, EC 1.1.1.100). Catalysed by 3-oxoacyl-[acyl-carrier protein] reductase: WSI_03280.
15) (3R)-3-Hydroxydecanoyl-[acyl-carrier protein] => trans-Dec-2-enoyl-[acp]. (3R)-3-Hydroxydecanoyl-[acyl-carrier protein] <=> trans-Dec-2-enoyl-[acp] + H2O (R04535, EC 4.2.1.59). Catalysed by 3-hydroxyacyl-[acyl-carrier protein] dehydratase / trans-2-decenoyl-[acyl-carrier protein] isomerase: WSI_01635; 3-hydroxyacyl-[acyl-carrier-protein] dehydratase: WSI_02120.
16) trans-Dec-2-enoyl-[acp] => Decanoyl-[acp]. Decanoyl-[acp] + NAD+ <=> trans-Dec-2-enoyl-[acp] + NADH + H+ (R04961, EC 1.3.1.9). Catalysed by enoyl-[acyl-carrier protein] reductase I: WSI_01645, WSI_05215. Alternatively: Decanoyl-[acp] + NADP+ <=> trans-Dec-2-enoyl-[acp] + NADPH + H+ (R04962, EC 1.3.1.10). Catalysed by enoyl-[acyl-carrier protein] reductase I: WSI_01645, WSI_05215.
17) Decanoyl-[acp] + Malonyl-[acyl-carrier protein] => 3-Oxododecanoyl-[acp]. Decanoyl-[acp] + Malonyl-[acyl-carrier protein] <=> 3-Oxododecanoyl-[acp] + CO2 + Acyl-carrier protein (R04963, EC 2.3.1.179, 2.3.1.41). Catalysed by 3-oxoacyl-[acyl-carrier-protein] synthase I: WSI_01640; 3-oxoacyl-[acyl-carrier-protein] synthase II: WSI_03290.
18) 3-Oxododecanoyl-[acp] => (3R)-3-Hydroxydodecanoyl-[acyl-carrier protein]. (3R)-3-Hydroxydodecanoyl-[acyl-carrier protein] + NADP+ <=> 3-Oxododecanoyl-[acp] + NADPH + H+ (R04964, EC 1.1.1.100). Catalysed by 3-oxoacyl-[acyl-carrier protein] reductase: WSI_03280.
19) (3R)-3-Hydroxydodecanoyl-[acyl-carrier protein] => trans-Dodec-2-enoyl-[acp]. (3R)-3-Hydroxydodecanoyl-[acyl-carrier protein] <=> trans-Dodec-2-enoyl-[acp] + H2O (R04965, EC 4.2.1.59). Catalysed by 3-hydroxyacyl-[acyl-carrier protein] dehydratase / trans-2-decenoyl-[acyl-carrier protein] isomerase: WSI_01635; 3-hydroxyacyl-[acyl-carrier-protein] dehydratase: WSI_02120.
20) trans-Dodec-2-enoyl-[acp] => Dodecanoyl-[acyl-carrier protein]. Dodecanoyl-[acyl-carrier protein] + NAD+ <=> trans-Dodec-2-enoyl-[acp] + NADH + H+ (R04724, EC 1.3.1.9). Catalysed by enoyl-[acyl-carrier protein] reductase I: WSI_01645, WSI_05215. Alternatively: Dodecanoyl-[acyl-carrier protein] + NADP+ <=> trans-Dodec-2-enoyl-[acp] + NADPH + H+ (R04725, EC 1.3.1.10). Catalysed by enoyl-[acyl-carrier protein] reductase I: WSI_01645, WSI_05215.
21) Dodecanoyl-[acyl-carrier protein] + Malonyl-[acyl-carrier protein] => 3-Oxotetradecanoyl-[acp]. Dodecanoyl-[acyl-carrier protein] + Malonyl-[acyl-carrier protein] <=> 3-Oxotetradecanoyl-[acp] + CO2 + Acyl-carrier protein (R04726, EC 2.3.1.179, 2.3.1.41). Catalysed by 3-oxoacyl-[acyl-carrier-protein] synthase I: WSI_01640; 3-oxoacyl-[acyl-carrier-protein] synthase II: WSI_03290.
22) 3-Oxotetradecanoyl-[acp] => (3R)-3-Hydroxytetradecanoyl-[acyl-carrier protein]. (3R)-3-Hydroxytetradecanoyl-[acyl-carrier protein] + NADP+ <=> 3-Oxotetradecanoyl-[acp] + NADPH + H+ (R04566, EC 1.1.1.100). Catalysed by 3-oxoacyl-[acyl-carrier protein] reductase: WSI_03280.
23) (3R)-3-Hydroxytetradecanoyl-[acyl-carrier protein] => trans-Tetradec-2-enoyl-[acp]. (3R)-3-Hydroxytetradecanoyl-[acyl-carrier protein] <=> trans-Tetradec-2-enoyl-[acp] + H2O (R04568, EC 4.2.1.59). Catalysed by 3-hydroxyacyl-[acyl-carrier protein] dehydratase / trans-2-decenoyl-[acyl-carrier protein] isomerase: WSI_01635; 3-hydroxyacyl-[acyl-carrier-protein] dehydratase: WSI_02120.
24) trans-Tetradec-2-enoyl-[acp] => Tetradecanoyl-[acp]. Tetradecanoyl-[acp] + NAD+ <=> trans-Tetradec-2-enoyl-[acp] + NADH + H+ (R04966, EC 1.3.1.9). Catalysed by enoyl-[acyl-carrier protein] reductase I: WSI_01645, WSI_05215. Alternatively: Tetradecanoyl-[acp] + NADP+ <=> trans-Tetradec-2-enoyl-[acp] + NADPH + H+ (R04967, EC 1.3.1.10). Catalysed by enoyl-[acyl-carrier protein] reductase I: WSI_01645, WSI_05215.
25) Tetradecanoyl-[acp] + Malonyl-[acyl-carrier protein] => 3-Oxohexadecanoyl-[acp]. Tetradecanoyl-[acp] + Malonyl-[acyl-carrier protein] <=> 3-Oxohexadecanoyl-[acp] + CO2 + Acyl-carrier protein (R04968, EC 2.3.1.179, 2.3.1.41). Catalysed by 3-oxoacyl-[acyl-carrier-protein] synthase I: WSI_01640; 3-oxoacyl-[acyl-carrier-protein] synthase II: WSI_03290.
26) 3-Oxohexadecanoyl-[acp] => (3R)-3-Hydroxypalmitoyl-[acyl-carrier protein]. (3R)-3-Hydroxypalmitoyl-[acyl-carrier protein] + NADP+ <=> 3-Oxohexadecanoyl-[acp] + NADPH + H+ (R04543, EC 1.1.1.100). Catalysed by 3-oxoacyl-[acyl-carrier protein] reductase: WSI_03280.
27) (3R)-3-Hydroxypalmitoyl-[acyl-carrier protein] => trans-Hexadec-2-enoyl-[acp]. (3R)-3-Hydroxypalmitoyl-[acyl-carrier protein] <=> trans-Hexadec-2-enoyl-[acp] + H2O (R04544, EC 4.2.1.59). Catalysed by 3-hydroxyacyl-[acyl-carrier protein] dehydratase / trans-2-decenoyl-[acyl-carrier protein] isomerase: WSI_01635; 3-hydroxyacyl-[acyl-carrier-protein] dehydratase: WSI_02120.
28) trans-Hexadec-2-enoyl-[acp] => Hexadecanoyl-[acp]. Hexadecanoyl-[acp] + NAD+ <=> trans-Hexadec-2-enoyl-[acp] + NADH + H+ (R04969, EC 1.3.1.9). Catalysed by enoyl-[acyl-carrier protein] reductase I: WSI_01645, WSI_05215. Alternatively: Hexadecanoyl-[acp] + NADP+ <=> trans-Hexadec-2-enoyl-[acp] + NADPH + H+ (R04970, EC 1.3.1.10). Catalysed by enoyl-[acyl-carrier protein] reductase I: WSI_01645, WSI_05215.

## Fatty acid biosynthesis, initiation (module M00082, complete in this genome)
1) Acetyl-CoA => Malonyl-CoA. ATP + Acetyl-CoA + HCO3- <=> ADP + Orthophosphate + Malonyl-CoA (R00742, EC 6.4.1.2). Catalysed by acetyl-CoA carboxylase, biotin carboxylase subunit: WSI_00680; acetyl-CoA carboxylase carboxyl transferase subunit alpha: WSI_03020; acetyl-CoA carboxylase carboxyl transferase subunit beta: WSI_01860; acetyl-CoA carboxylase biotin carboxyl carrier protein: WSI_00675.
2) Malonyl-CoA => Malonyl-[acyl-carrier protein]. Malonyl-CoA + Acyl-carrier protein <=> CoA + Malonyl-[acyl-carrier protein] (R01626, EC 2.3.1.39). Catalysed by [acyl-carrier-protein] S-malonyltransferase: WSI_03275.
3) From the substrate of step 1: Acetyl-CoA => Acetyl-[acyl-carrier protein]. Reaction R01624. No gene is listed for this step.
4) Acetyl-[acyl-carrier protein] + Malonyl-[acyl-carrier protein] => Acetoacetyl-[acp]. Reaction R04355 (WSI_01640, WSI_03290), as in step 1 of module M00083.
* Alternative to steps 3-4: Acetyl-CoA + Malonyl-[acyl-carrier protein] => Acetoacetyl-[acp]. Acetyl-CoA + Malonyl-[acyl-carrier protein] <=> Acetoacetyl-[acp] + CoA + CO2 (R10707, EC 2.3.1.180). Catalysed by 3-oxoacyl-[acyl-carrier-protein] synthase III: WSI_01785, WSI_03470.

## Further reactions
* Hexadecanoyl-[acp] => 3-Oxostearoyl-[acp]. Hexadecanoyl-[acp] + Malonyl-[acyl-carrier protein] <=> 3-Oxostearoyl-[acp] + Acyl-carrier protein + CO2 (R07762, EC 2.3.1.179, 2.3.1.41). Catalysed by 3-oxoacyl-[acyl-carrier-protein] synthase I: WSI_01640; 3-oxoacyl-[acyl-carrier-protein] synthase II: WSI_03290.
* 3-Oxostearoyl-[acp] => (3R)-3-Hydroxyoctadecanoyl-[acyl-carrier protein]. 3-Oxostearoyl-[acp] + NADPH + H+ <=> (3R)-3-Hydroxyoctadecanoyl-[acyl-carrier protein] + NADP+ (R07763, EC 1.1.1.100). Catalysed by 3-oxoacyl-[acyl-carrier protein] reductase: WSI_03280.
* (3R)-3-Hydroxyoctadecanoyl-[acyl-carrier protein] => (2E)-Octadecenoyl-[acp]. (3R)-3-Hydroxyoctadecanoyl-[acyl-carrier protein] <=> (2E)-Octadecenoyl-[acp] + H2O (R07764, EC 2.3.1.-, 4.2.1.-). Catalysed by 3-hydroxyacyl-[acyl-carrier-protein] dehydratase: WSI_02120.
* (2E)-Octadecenoyl-[acp] => Octadecanoyl-[acyl-carrier protein]. (2E)-Octadecenoyl-[acp] + NADH + H+ <=> Octadecanoyl-[acyl-carrier protein] + NAD+ (R07765, EC 1.3.1.9). Catalysed by enoyl-[acyl-carrier protein] reductase I: WSI_01645, WSI_05215.

## Modules complete in this genome
* Fatty acid biosynthesis, initiation (M00082)
* Fatty acid biosynthesis, elongation (M00083)
